# Degradation of aromatic compounds - Haloferax mediterranei
KEGG pathway hme01220
Organism: Haloferax mediterranei (Prokaryotes > Archaea > Methanobacteriota > Haloferax)
Genes are placed on KEGG's reference pathway by orthology. The organism may not use every step.
Class: Pathway map

Microorganisms are known to be capable of degrading diverse chemical substances including man-made chemicals in the environment that are mostly aromatic compounds. This diagram illustrates combination patterns of reaction modules for biodegradation of aromatic compounds, consisting of three main types of ring dihydroxylation modules, followed by meta- or ortho-cleavage modules, together with an optional preprocessing module for converting methyl group to carboxyl group on the aromatic ring.

## Reactions
- Catechol => 2-Hydroxymuconate semialdehyde. Catechol + Oxygen <=> 2-Hydroxymuconate semialdehyde (R00816, EC 1.13.11.2). Catalysed by catechol 2,3-dioxygenase: HFX_0391.
- 4-Methylcatechol => 2-Hydroxy-5-methyl-cis,cis-muconic semialdehyde. 4-Methylcatechol + Oxygen <=> 2-Hydroxy-5-methyl-cis,cis-muconic semialdehyde (R05295, EC 1.13.11.2). Catalysed by catechol 2,3-dioxygenase: HFX_0391.
- 4-Methylbenzyl alcohol => p-Tolualdehyde. 4-Methylbenzyl alcohol + NAD+ <=> p-Tolualdehyde + NADH + H+ (R05282, EC 1.1.1.90). Catalysed by aryl-alcohol dehydrogenase: adhC (HFX_5205).
- 2-Methylbenzyl alcohol => 2-Methylbenzaldehyde. 2-Methylbenzyl alcohol + NAD+ <=> 2-Methylbenzaldehyde + NADH + H+ (R05348, EC 1.1.1.90). Catalysed by aryl-alcohol dehydrogenase: adhC.
- 3-Methylbenzyl alcohol => 3-Methylbenzaldehyde. 3-Methylbenzyl alcohol + NAD+ <=> 3-Methylbenzaldehyde + NADH + H+ (R05347, EC 1.1.1.90). Catalysed by aryl-alcohol dehydrogenase: adhC.
- 2-Oxo-2,3-dihydrofuran-5-acetate => 3-Oxoadipate. 2-Oxo-2,3-dihydrofuran-5-acetate + H2O <=> 3-Oxoadipate (R02991, EC 3.1.1.24). Catalysed by 3-oxoadipate enol-lactonase: HFX_6394.
- Benzyl alcohol => Benzaldehyde. Benzyl alcohol + NAD+ <=> Benzaldehyde + NADH + H+ (R01763, EC 1.1.1.90). Catalysed by aryl-alcohol dehydrogenase: adhC.
- 2,3-Dihydroxytoluene => 2-Hydroxy-6-keto-2,4-heptadienoate. 2,3-Dihydroxytoluene + Oxygen <=> 2-Hydroxy-6-keto-2,4-heptadienoate (R04089, EC 1.13.11.2). Catalysed by catechol 2,3-dioxygenase: HFX_0391.
- 3-Vinylcatechol => 2-Hydroxy-6-oxoocta-2,4,7-trienoate. 3-Vinylcatechol + Oxygen <=> 2-Hydroxy-6-oxoocta-2,4,7-trienoate (R05404, EC 1.13.11.2). Catalysed by catechol 2,3-dioxygenase: HFX_0391.
- 1-Hydroxymethylnaphthalene => 1-Naphthaldehyde. 1-Hydroxymethylnaphthalene + NAD+ <=> 1-Naphthaldehyde + NADH + H+ (R06917, EC 1.1.1.1). Catalysed by alcohol dehydrogenase: adh (HFX_4022).
- (2-Naphthyl)methanol => 2-Naphthaldehyde. (2-Naphthyl)methanol + NAD+ <=> 2-Naphthaldehyde + NADH + H+ (R06927, EC 1.1.1.1). Catalysed by alcohol dehydrogenase: adh.
